Pathway: Fatty acid metabolism - Tsukamurella tyrosinosolvens
KEGG pathway tsm01212
Organism: Tsukamurella tyrosinosolvens (Prokaryotes > Bacteria > Actinomycetota > Tsukamurella)
Projected from a reference pathway through KEGG orthologs, so not all of it need apply to this organism.
Class: Pathway map

Fatty acid biosynthesis, elongation (module M00083, complete in this genome):
1. Acetyl-[acyl-carrier protein] + Malonyl-[acyl-carrier protein] => Acetoacetyl-[acp]. Acetyl-[acyl-carrier protein] + Malonyl-[acyl-carrier protein] <=> Acetoacetyl-[acp] + CO2 + Acyl-carrier protein (R04355, EC 2.3.1.-). Catalysed by fatty acid synthase, bacteria type: ASU32_07435.
2. Acetoacetyl-[acp] => (3R)-3-Hydroxybutanoyl-[acyl-carrier protein]. (3R)-3-Hydroxybutanoyl-[acyl-carrier protein] + NADP+ <=> Acetoacetyl-[acp] + NADPH + H+ (R04533, EC 1.1.1.100, 2.3.1.-). Catalysed by 3-oxoacyl-[acyl-carrier protein] reductase: ASU32_02130, ASU32_02315, ASU32_09385, ASU32_09995, ASU32_21845; fatty acid synthase, bacteria type: ASU32_07435.
3. (3R)-3-Hydroxybutanoyl-[acyl-carrier protein] => But-2-enoyl-[acyl-carrier protein]. (3R)-3-Hydroxybutanoyl-[acyl-carrier protein] <=> But-2-enoyl-[acyl-carrier protein] + H2O (R04428, EC 2.3.1.-). Catalysed by fatty acid synthase, bacteria type: ASU32_07435.
4. But-2-enoyl-[acyl-carrier protein] => Butyryl-[acp]. Butyryl-[acp] + NAD+ <=> But-2-enoyl-[acyl-carrier protein] + NADH + H+ (R04429, EC 2.3.1.-). Catalysed by fatty acid synthase, bacteria type: ASU32_07435.
5. Butyryl-[acp] + Malonyl-[acyl-carrier protein] => 3-Oxohexanoyl-[acp]. Butyryl-[acp] + Malonyl-[acyl-carrier protein] <=> 3-Oxohexanoyl-[acp] + CO2 + Acyl-carrier protein (R04952, EC 2.3.1.-). Catalysed by fatty acid synthase, bacteria type: ASU32_07435.
6. 3-Oxohexanoyl-[acp] => (3R)-3-Hydroxyhexanoyl-[acyl-carrier protein]. (3R)-3-Hydroxyhexanoyl-[acyl-carrier protein] + NADP+ <=> 3-Oxohexanoyl-[acp] + NADPH + H+ (R04953, EC 1.1.1.100, 2.3.1.-). Catalysed by 3-oxoacyl-[acyl-carrier protein] reductase: ASU32_02130, ASU32_02315, ASU32_09385, ASU32_09995, ASU32_21845; fatty acid synthase, bacteria type: ASU32_07435.
7. (3R)-3-Hydroxyhexanoyl-[acyl-carrier protein] => trans-Hex-2-enoyl-[acp]. (3R)-3-Hydroxyhexanoyl-[acyl-carrier protein] <=> trans-Hex-2-enoyl-[acp] + H2O (R04954, EC 2.3.1.-). Catalysed by fatty acid synthase, bacteria type: ASU32_07435.
8. trans-Hex-2-enoyl-[acp] => Hexanoyl-[acp]. Hexanoyl-[acp] + NAD+ <=> trans-Hex-2-enoyl-[acp] + NADH + H+ (R04955, EC 2.3.1.-). Catalysed by fatty acid synthase, bacteria type: ASU32_07435.
9. Hexanoyl-[acp] + Malonyl-[acyl-carrier protein] => 3-Oxooctanoyl-[acp]. Hexanoyl-[acp] + Malonyl-[acyl-carrier protein] <=> 3-Oxooctanoyl-[acp] + CO2 + Acyl-carrier protein (R04957, EC 2.3.1.-). Catalysed by fatty acid synthase, bacteria type: ASU32_07435.
10. 3-Oxooctanoyl-[acp] => (3R)-3-Hydroxyoctanoyl-[acyl-carrier protein]. (3R)-3-Hydroxyoctanoyl-[acyl-carrier protein] + NADP+ <=> 3-Oxooctanoyl-[acp] + NADPH + H+ (R04536, EC 1.1.1.100, 2.3.1.-). Catalysed by 3-oxoacyl-[acyl-carrier protein] reductase: ASU32_02130, ASU32_02315, ASU32_09385, ASU32_09995, ASU32_21845; fatty acid synthase, bacteria type: ASU32_07435.
11. (3R)-3-Hydroxyoctanoyl-[acyl-carrier protein] => trans-Oct-2-enoyl-[acp]. (3R)-3-Hydroxyoctanoyl-[acyl-carrier protein] <=> trans-Oct-2-enoyl-[acp] + H2O (R04537, EC 2.3.1.-). Catalysed by fatty acid synthase, bacteria type: ASU32_07435.
12. trans-Oct-2-enoyl-[acp] => Octanoyl-[acp]. Octanoyl-[acp] + NAD+ <=> trans-Oct-2-enoyl-[acp] + NADH + H+ (R04958, EC 2.3.1.-). Catalysed by fatty acid synthase, bacteria type: ASU32_07435.
13. Octanoyl-[acp] + Malonyl-[acyl-carrier protein] => 3-Oxodecanoyl-[acp]. Octanoyl-[acp] + Malonyl-[acyl-carrier protein] <=> 3-Oxodecanoyl-[acp] + CO2 + Acyl-carrier protein (R04960, EC 2.3.1.-). Catalysed by fatty acid synthase, bacteria type: ASU32_07435.
14. 3-Oxodecanoyl-[acp] => (3R)-3-Hydroxydecanoyl-[acyl-carrier protein]. (3R)-3-Hydroxydecanoyl-[acyl-carrier protein] + NADP+ <=> 3-Oxodecanoyl-[acp] + NADPH (R04534, EC 1.1.1.100, 2.3.1.-). Catalysed by 3-oxoacyl-[acyl-carrier protein] reductase: ASU32_02130, ASU32_02315, ASU32_09385, ASU32_09995, ASU32_21845; fatty acid synthase, bacteria type: ASU32_07435.
15. (3R)-3-Hydroxydecanoyl-[acyl-carrier protein] => trans-Dec-2-enoyl-[acp]. (3R)-3-Hydroxydecanoyl-[acyl-carrier protein] <=> trans-Dec-2-enoyl-[acp] + H2O (R04535, EC 2.3.1.-). Catalysed by fatty acid synthase, bacteria type: ASU32_07435.
16. trans-Dec-2-enoyl-[acp] => Decanoyl-[acp]. Decanoyl-[acp] + NAD+ <=> trans-Dec-2-enoyl-[acp] + NADH + H+ (R04961, EC 2.3.1.-). Catalysed by fatty acid synthase, bacteria type: ASU32_07435.
17. Decanoyl-[acp] + Malonyl-[acyl-carrier protein] => 3-Oxododecanoyl-[acp]. Decanoyl-[acp] + Malonyl-[acyl-carrier protein] <=> 3-Oxododecanoyl-[acp] + CO2 + Acyl-carrier protein (R04963, EC 2.3.1.-). Catalysed by fatty acid synthase, bacteria type: ASU32_07435.
18. 3-Oxododecanoyl-[acp] => (3R)-3-Hydroxydodecanoyl-[acyl-carrier protein]. (3R)-3-Hydroxydodecanoyl-[acyl-carrier protein] + NADP+ <=> 3-Oxododecanoyl-[acp] + NADPH + H+ (R04964, EC 1.1.1.100, 2.3.1.-). Catalysed by 3-oxoacyl-[acyl-carrier protein] reductase: ASU32_02130, ASU32_02315, ASU32_09385, ASU32_09995, ASU32_21845; fatty acid synthase, bacteria type: ASU32_07435.
19. (3R)-3-Hydroxydodecanoyl-[acyl-carrier protein] => trans-Dodec-2-enoyl-[acp]. (3R)-3-Hydroxydodecanoyl-[acyl-carrier protein] <=> trans-Dodec-2-enoyl-[acp] + H2O (R04965, EC 2.3.1.-). Catalysed by fatty acid synthase, bacteria type: ASU32_07435.
20. trans-Dodec-2-enoyl-[acp] => Dodecanoyl-[acyl-carrier protein]. Dodecanoyl-[acyl-carrier protein] + NAD+ <=> trans-Dodec-2-enoyl-[acp] + NADH + H+ (R04724, EC 2.3.1.-). Catalysed by fatty acid synthase, bacteria type: ASU32_07435.
21. Dodecanoyl-[acyl-carrier protein] + Malonyl-[acyl-carrier protein] => 3-Oxotetradecanoyl-[acp]. Dodecanoyl-[acyl-carrier protein] + Malonyl-[acyl-carrier protein] <=> 3-Oxotetradecanoyl-[acp] + CO2 + Acyl-carrier protein (R04726, EC 2.3.1.-). Catalysed by fatty acid synthase, bacteria type: ASU32_07435.
22. 3-Oxotetradecanoyl-[acp] => (3R)-3-Hydroxytetradecanoyl-[acyl-carrier protein]. (3R)-3-Hydroxytetradecanoyl-[acyl-carrier protein] + NADP+ <=> 3-Oxotetradecanoyl-[acp] + NADPH + H+ (R04566, EC 1.1.1.100, 2.3.1.-). Catalysed by 3-oxoacyl-[acyl-carrier protein] reductase: ASU32_02130, ASU32_02315, ASU32_09385, ASU32_09995, ASU32_21845; fatty acid synthase, bacteria type: ASU32_07435.
23. (3R)-3-Hydroxytetradecanoyl-[acyl-carrier protein] => trans-Tetradec-2-enoyl-[acp]. (3R)-3-Hydroxytetradecanoyl-[acyl-carrier protein] <=> trans-Tetradec-2-enoyl-[acp] + H2O (R04568, EC 2.3.1.-). Catalysed by fatty acid synthase, bacteria type: ASU32_07435.
24. trans-Tetradec-2-enoyl-[acp] => Tetradecanoyl-[acp]. Tetradecanoyl-[acp] + NAD+ <=> trans-Tetradec-2-enoyl-[acp] + NADH + H+ (R04966, EC 2.3.1.-). Catalysed by fatty acid synthase, bacteria type: ASU32_07435.
25. Tetradecanoyl-[acp] + Malonyl-[acyl-carrier protein] => 3-Oxohexadecanoyl-[acp]. Tetradecanoyl-[acp] + Malonyl-[acyl-carrier protein] <=> 3-Oxohexadecanoyl-[acp] + CO2 + Acyl-carrier protein (R04968, EC 2.3.1.-). Catalysed by fatty acid synthase, bacteria type: ASU32_07435.
26. 3-Oxohexadecanoyl-[acp] => (3R)-3-Hydroxypalmitoyl-[acyl-carrier protein]. (3R)-3-Hydroxypalmitoyl-[acyl-carrier protein] + NADP+ <=> 3-Oxohexadecanoyl-[acp] + NADPH + H+ (R04543, EC 1.1.1.100, 2.3.1.-). Catalysed by 3-oxoacyl-[acyl-carrier protein] reductase: ASU32_02130, ASU32_02315, ASU32_09385, ASU32_09995, ASU32_21845; fatty acid synthase, bacteria type: ASU32_07435.
27. (3R)-3-Hydroxypalmitoyl-[acyl-carrier protein] => trans-Hexadec-2-enoyl-[acp]. (3R)-3-Hydroxypalmitoyl-[acyl-carrier protein] <=> trans-Hexadec-2-enoyl-[acp] + H2O (R04544, EC 2.3.1.-). Catalysed by fatty acid synthase, bacteria type: ASU32_07435.
28. trans-Hexadec-2-enoyl-[acp] => Hexadecanoyl-[acp]. Hexadecanoyl-[acp] + NAD+ <=> trans-Hexadec-2-enoyl-[acp] + NADH + H+ (R04969, EC 2.3.1.-). Catalysed by fatty acid synthase, bacteria type: ASU32_07435.

beta-Oxidation (module M00087, complete in this genome):
1. Palmitoyl-CoA => trans-Hexadec-2-enoyl-CoA. Palmitoyl-CoA + FAD <=> trans-Hexadec-2-enoyl-CoA + FADH2 (R01279, EC 1.3.3.6, 1.3.8.7, 1.3.8.8). Catalysed by acyl-CoA oxidase: ASU32_03510; acyl-CoA dehydrogenase: ASU32_10010, ASU32_14745, ASU32_15775, ASU32_17225, ASU32_23370; long-chain-acyl-CoA dehydrogenase: ASU32_09960, ASU32_13975, ASU32_19275.
2. trans-Hexadec-2-enoyl-CoA <=> (S)-3-Hydroxyhexadecanoyl-CoA. (S)-3-Hydroxyhexadecanoyl-CoA <=> trans-Hexadec-2-enoyl-CoA + H2O (R04738, EC 4.2.1.17). Catalysed by enoyl-CoA hydratase: ASU32_16600; 3-hydroxyacyl-CoA dehydrogenase / enoyl-CoA hydratase / 3-hydroxybutyryl-CoA epimerase: ASU32_01915, ASU32_23720.
3. (S)-3-Hydroxyhexadecanoyl-CoA <=> 3-Oxopalmitoyl-CoA. (S)-3-Hydroxyhexadecanoyl-CoA + NAD+ <=> 3-Oxopalmitoyl-CoA + NADH + H+ (R04737, EC 1.1.1.35). Catalysed by 3-hydroxyacyl-CoA dehydrogenase / enoyl-CoA hydratase / 3-hydroxybutyryl-CoA epimerase: ASU32_01915, ASU32_23720.
4. 3-Oxopalmitoyl-CoA <=> Tetradecanoyl-CoA + Acetyl-CoA. Tetradecanoyl-CoA + Acetyl-CoA <=> CoA + 3-Oxopalmitoyl-CoA (R03991, EC 2.3.1.16). Catalysed by acetyl-CoA acyltransferase: ASU32_21785, ASU32_21835, ASU32_09160, ASU32_23230.
5. Tetradecanoyl-CoA => trans-Tetradec-2-enoyl-CoA. Tetradecanoyl-CoA + FAD <=> trans-Tetradec-2-enoyl-CoA + FADH2 (R03990, EC 1.3.3.6, 1.3.8.7, 1.3.8.8). Catalysed by acyl-CoA oxidase: ASU32_03510; acyl-CoA dehydrogenase: ASU32_10010, ASU32_14745, ASU32_15775, ASU32_17225, ASU32_23370; long-chain-acyl-CoA dehydrogenase: ASU32_09960, ASU32_13975, ASU32_19275.
6. trans-Tetradec-2-enoyl-CoA <=> (S)-3-Hydroxytetradecanoyl-CoA. (S)-3-Hydroxytetradecanoyl-CoA <=> trans-Tetradec-2-enoyl-CoA + H2O (R04740, EC 4.2.1.17). Catalysed by enoyl-CoA hydratase: ASU32_16600; 3-hydroxyacyl-CoA dehydrogenase / enoyl-CoA hydratase / 3-hydroxybutyryl-CoA epimerase: ASU32_01915, ASU32_23720.
7. (S)-3-Hydroxytetradecanoyl-CoA <=> 3-Oxotetradecanoyl-CoA. (S)-3-Hydroxytetradecanoyl-CoA + NAD+ <=> 3-Oxotetradecanoyl-CoA + NADH (R04739, EC 1.1.1.35). Catalysed by 3-hydroxyacyl-CoA dehydrogenase / enoyl-CoA hydratase / 3-hydroxybutyryl-CoA epimerase: ASU32_01915, ASU32_23720.
8. 3-Oxotetradecanoyl-CoA <=> Lauroyl-CoA + Acetyl-CoA. Lauroyl-CoA + Acetyl-CoA <=> CoA + 3-Oxotetradecanoyl-CoA (R03858, EC 2.3.1.16). Catalysed by acetyl-CoA acyltransferase: ASU32_21785, ASU32_21835, ASU32_09160, ASU32_23230.
9. Lauroyl-CoA => 2-trans-Dodecenoyl-CoA. Lauroyl-CoA + FAD <=> 2-trans-Dodecenoyl-CoA + FADH2 (R03857, EC 1.3.3.6, 1.3.8.7, 1.3.8.8). Catalysed by acyl-CoA oxidase: ASU32_03510; acyl-CoA dehydrogenase: ASU32_10010, ASU32_14745, ASU32_15775, ASU32_17225, ASU32_23370; long-chain-acyl-CoA dehydrogenase: ASU32_09960, ASU32_13975, ASU32_19275.
10. 2-trans-Dodecenoyl-CoA <=> (S)-3-Hydroxydodecanoyl-CoA. (S)-3-Hydroxydodecanoyl-CoA <=> 2-trans-Dodecenoyl-CoA + H2O (R04170, EC 4.2.1.17). Catalysed by enoyl-CoA hydratase: ASU32_16600; 3-hydroxyacyl-CoA dehydrogenase / enoyl-CoA hydratase / 3-hydroxybutyryl-CoA epimerase: ASU32_01915, ASU32_23720.
11. (S)-3-Hydroxydodecanoyl-CoA <=> 3-Oxododecanoyl-CoA. (S)-3-Hydroxydodecanoyl-CoA + NAD+ <=> 3-Oxododecanoyl-CoA + NADH + H+ (R04741, EC 1.1.1.35). Catalysed by 3-hydroxyacyl-CoA dehydrogenase / enoyl-CoA hydratase / 3-hydroxybutyryl-CoA epimerase: ASU32_01915, ASU32_23720.
12. 3-Oxododecanoyl-CoA <=> Decanoyl-CoA + Acetyl-CoA. Decanoyl-CoA + Acetyl-CoA <=> CoA + 3-Oxododecanoyl-CoA (R04742, EC 2.3.1.16). Catalysed by acetyl-CoA acyltransferase: ASU32_21785, ASU32_21835, ASU32_09160, ASU32_23230.
13. Decanoyl-CoA => trans-Dec-2-enoyl-CoA. Decanoyl-CoA + FAD <=> trans-Dec-2-enoyl-CoA + FADH2 (R04754, EC 1.3.3.6, 1.3.8.7, 1.3.8.8). Catalysed by acyl-CoA oxidase: ASU32_03510; acyl-CoA dehydrogenase: ASU32_10010, ASU32_14745, ASU32_15775, ASU32_17225, ASU32_23370; long-chain-acyl-CoA dehydrogenase: ASU32_09960, ASU32_13975, ASU32_19275.
14. trans-Dec-2-enoyl-CoA <=> (S)-Hydroxydecanoyl-CoA. (S)-Hydroxydecanoyl-CoA <=> trans-Dec-2-enoyl-CoA + H2O (R04744, EC 4.2.1.17). Catalysed by enoyl-CoA hydratase: ASU32_16600; 3-hydroxyacyl-CoA dehydrogenase / enoyl-CoA hydratase / 3-hydroxybutyryl-CoA epimerase: ASU32_01915, ASU32_23720.
15. (S)-Hydroxydecanoyl-CoA <=> 3-Oxodecanoyl-CoA. Reaction R04743. No gene is listed for this step.
16. 3-Oxodecanoyl-CoA <=> Octanoyl-CoA + Acetyl-CoA. Octanoyl-CoA + Acetyl-CoA <=> CoA + 3-Oxodecanoyl-CoA (R03778, EC 2.3.1.16). Catalysed by acetyl-CoA acyltransferase: ASU32_21785, ASU32_21835, ASU32_09160, ASU32_23230.
17. Octanoyl-CoA => trans-Oct-2-enoyl-CoA. Octanoyl-CoA + FAD <=> trans-Oct-2-enoyl-CoA + FADH2 (R03777, EC 1.3.3.6, 1.3.8.7, 1.3.8.8). Catalysed by acyl-CoA oxidase: ASU32_03510; acyl-CoA dehydrogenase: ASU32_10010, ASU32_14745, ASU32_15775, ASU32_17225, ASU32_23370; long-chain-acyl-CoA dehydrogenase: ASU32_09960, ASU32_13975, ASU32_19275.
18. trans-Oct-2-enoyl-CoA <=> (S)-3-Hydroxyoctanoyl-CoA. (S)-3-Hydroxyoctanoyl-CoA <=> trans-Oct-2-enoyl-CoA + H2O (R04746, EC 4.2.1.17). Catalysed by enoyl-CoA hydratase: ASU32_16600; 3-hydroxyacyl-CoA dehydrogenase / enoyl-CoA hydratase / 3-hydroxybutyryl-CoA epimerase: ASU32_01915, ASU32_23720.
19. (S)-3-Hydroxyoctanoyl-CoA <=> 3-Oxooctanoyl-CoA. (S)-3-Hydroxyoctanoyl-CoA + NAD+ <=> 3-Oxooctanoyl-CoA + NADH + H+ (R04745, EC 1.1.1.35). Catalysed by 3-hydroxyacyl-CoA dehydrogenase / enoyl-CoA hydratase / 3-hydroxybutyryl-CoA epimerase: ASU32_01915, ASU32_23720.
20. 3-Oxooctanoyl-CoA <=> Hexanoyl-CoA + Acetyl-CoA. Hexanoyl-CoA + Acetyl-CoA <=> CoA + 3-Oxooctanoyl-CoA (R04747, EC 2.3.1.16). Catalysed by acetyl-CoA acyltransferase: ASU32_21785, ASU32_21835, ASU32_09160, ASU32_23230.
21. Hexanoyl-CoA => trans-Hex-2-enoyl-CoA. Hexanoyl-CoA + FAD <=> trans-Hex-2-enoyl-CoA + FADH2 (R04751, EC 1.3.3.6, 1.3.8.7, 1.3.8.8). Catalysed by acyl-CoA oxidase: ASU32_03510; acyl-CoA dehydrogenase: ASU32_10010, ASU32_14745, ASU32_15775, ASU32_17225, ASU32_23370; long-chain-acyl-CoA dehydrogenase: ASU32_09960, ASU32_13975, ASU32_19275.
22. trans-Hex-2-enoyl-CoA <=> (S)-Hydroxyhexanoyl-CoA. (S)-Hydroxyhexanoyl-CoA <=> trans-Hex-2-enoyl-CoA + H2O (R04749, EC 4.2.1.17). Catalysed by enoyl-CoA hydratase: ASU32_16600; 3-hydroxyacyl-CoA dehydrogenase / enoyl-CoA hydratase / 3-hydroxybutyryl-CoA epimerase: ASU32_01915, ASU32_23720.
23. (S)-Hydroxyhexanoyl-CoA <=> 3-Oxohexanoyl-CoA. (S)-Hydroxyhexanoyl-CoA + NAD+ <=> 3-Oxohexanoyl-CoA + NADH + H+ (R04748, EC 1.1.1.35). Catalysed by 3-hydroxyacyl-CoA dehydrogenase / enoyl-CoA hydratase / 3-hydroxybutyryl-CoA epimerase: ASU32_01915, ASU32_23720.
24. 3-Oxohexanoyl-CoA <=> Butanoyl-CoA + Acetyl-CoA. Acetyl-CoA + Butanoyl-CoA <=> CoA + 3-Oxohexanoyl-CoA (R01177, EC 2.3.1.16, 2.3.1.9). Catalysed by acetyl-CoA C-acetyltransferase: ASU32_01910, ASU32_02320, ASU32_06500, ASU32_07140, ASU32_09970, ASU32_21750, ASU32_21785, ASU32_21835, ASU32_23715; acetyl-CoA acyltransferase: ASU32_21785, ASU32_21835, ASU32_09160, ASU32_23230.
25. Butanoyl-CoA <=> Crotonoyl-CoA. Butanoyl-CoA + FAD <=> FADH2 + Crotonoyl-CoA (R01175, EC 1.3.3.6, 1.3.8.7). Catalysed by acyl-CoA oxidase: ASU32_03510; acyl-CoA dehydrogenase: ASU32_10010, ASU32_14745, ASU32_15775, ASU32_17225, ASU32_23370.
26. Crotonoyl-CoA <=> (S)-3-Hydroxybutanoyl-CoA. (S)-3-Hydroxybutanoyl-CoA <=> Crotonoyl-CoA + H2O (R03026, EC 4.2.1.17). Catalysed by enoyl-CoA hydratase: ASU32_16600; 3-hydroxyacyl-CoA dehydrogenase / enoyl-CoA hydratase / 3-hydroxybutyryl-CoA epimerase: ASU32_01915, ASU32_23720.
27. (S)-3-Hydroxybutanoyl-CoA <=> Acetoacetyl-CoA. (S)-3-Hydroxybutanoyl-CoA + NAD+ <=> Acetoacetyl-CoA + NADH + H+ (R01975, EC 1.1.1.35). Catalysed by 3-hydroxyacyl-CoA dehydrogenase / enoyl-CoA hydratase / 3-hydroxybutyryl-CoA epimerase: ASU32_01915, ASU32_23720.
28. Acetoacetyl-CoA <=> Acetyl-CoA. 2 Acetyl-CoA <=> CoA + Acetoacetyl-CoA (R00238, EC 2.3.1.16, 2.3.1.9). Catalysed by acetyl-CoA C-acetyltransferase: ASU32_01910, ASU32_02320, ASU32_06500, ASU32_07140, ASU32_09970, ASU32_21750, ASU32_21785, ASU32_21835, ASU32_23715; acetyl-CoA acyltransferase: ASU32_21785, ASU32_21835, ASU32_09160, ASU32_23230.

Fatty acid biosynthesis, initiation (module M00082, partly present):
1. Acetyl-CoA => Malonyl-CoA. ATP + Acetyl-CoA + HCO3- <=> ADP + Orthophosphate + Malonyl-CoA (R00742, EC 6.4.1.2). Catalysed by acetyl-CoA carboxylase, biotin carboxylase subunit: ASU32_04295; acetyl-CoA carboxylase biotin carboxyl carrier protein: ASU32_04300; acetyl-CoA/propionyl-CoA/long-chain acyl-CoA carboxylase, biotin carboxylase, biotin carboxyl carrier protein: ASU32_17905.
2. Malonyl-CoA => Malonyl-[acyl-carrier protein]. Malonyl-CoA + Acyl-carrier protein <=> CoA + Malonyl-[acyl-carrier protein] (R01626, EC 2.3.1.39, 2.3.1.-). Catalysed by [acyl-carrier-protein] S-malonyltransferase: ASU32_15185; fatty acid synthase, bacteria type: ASU32_07435.
3. From the substrate of step 1: Acetyl-CoA => Acetyl-[acyl-carrier protein]. Acetyl-CoA + Acyl-carrier protein <=> CoA + Acetyl-[acyl-carrier protein] (R01624, EC 2.3.1.-). Catalysed by fatty acid synthase, bacteria type: ASU32_07435.
4. Acetyl-[acyl-carrier protein] + Malonyl-[acyl-carrier protein] => Acetoacetyl-[acp]. Reaction R04355 (ASU32_07435), as in step 1 of module M00083.
- Alternative to steps 3-4: Acetyl-CoA + Malonyl-[acyl-carrier protein] => Acetoacetyl-[acp]. Acetyl-CoA + Malonyl-[acyl-carrier protein] <=> Acetoacetyl-[acp] + CoA + CO2 (R10707, EC 2.3.1.180). Catalysed by 3-oxoacyl-[acyl-carrier-protein] synthase III: ASU32_11470.

Further reactions:
- (6Z,9Z,12Z,15Z,18Z,21Z)-Tetracosahexaenoyl-CoA => (2E,6Z,9Z,12Z,15Z,18Z,21Z)-Tetracosaheptaenoyl-CoA. (6Z,9Z,12Z,15Z,18Z,21Z)-Tetracosahexaenoyl-CoA + Oxygen <=> (2E,6Z,9Z,12Z,15Z,18Z,21Z)-Tetracosaheptaenoyl-CoA + Hydrogen peroxide (R07934, EC 1.3.3.6). Catalysed by acyl-CoA oxidase: ASU32_03510.
- (6Z,9Z,12Z,15Z,18Z)-Tetracosapentaenoyl-CoA => (2E,6Z,9Z,12Z,15Z,18Z)-Tetracosahexaenoyl-CoA. (6Z,9Z,12Z,15Z,18Z)-Tetracosapentaenoyl-CoA + Oxygen <=> (2E,6Z,9Z,12Z,15Z,18Z)-Tetracosahexaenoyl-CoA + Hydrogen peroxide (R07950, EC 1.3.3.6). Catalysed by acyl-CoA oxidase: ASU32_03510.
- Hexadecanoic acid => Palmitoyl-CoA. ATP + Hexadecanoic acid + CoA <=> AMP + Palmitoyl-CoA + Diphosphate (R01280, EC 6.2.1.3). Catalysed by long-chain-fatty-acid---CoA ligase: ASU32_04050, ASU32_07405, ASU32_10030, ASU32_10050, ASU32_11220, ASU32_14735, ASU32_16110, ASU32_18870, ASU32_22420, ASU32_23560.
- Hexadecanoyl-[acp] => 3-Oxostearoyl-[acp]. Hexadecanoyl-[acp] + Malonyl-[acyl-carrier protein] <=> 3-Oxostearoyl-[acp] + Acyl-carrier protein + CO2 (R07762, EC 2.3.1.-). Catalysed by fatty acid synthase, bacteria type: ASU32_07435.
- 3-Oxostearoyl-[acp] => (3R)-3-Hydroxyoctadecanoyl-[acyl-carrier protein]. 3-Oxostearoyl-[acp] + NADPH + H+ <=> (3R)-3-Hydroxyoctadecanoyl-[acyl-carrier protein] + NADP+ (R07763, EC 1.1.1.100, 2.3.1.-). Catalysed by 3-oxoacyl-[acyl-carrier protein] reductase: ASU32_02130, ASU32_02315, ASU32_09385, ASU32_09995, ASU32_21845; fatty acid synthase, bacteria type: ASU32_07435.
- (3R)-3-Hydroxyoctadecanoyl-[acyl-carrier protein] => (2E)-Octadecenoyl-[acp]. (3R)-3-Hydroxyoctadecanoyl-[acyl-carrier protein] <=> (2E)-Octadecenoyl-[acp] + H2O (R07764, EC 2.3.1.-). Catalysed by fatty acid synthase, bacteria type: ASU32_07435.
- (2E)-Octadecenoyl-[acp] => Octadecanoyl-[acyl-carrier protein]. (2E)-Octadecenoyl-[acp] + NADH + H+ <=> Octadecanoyl-[acyl-carrier protein] + NAD+ (R07765, EC 2.3.1.-). Catalysed by fatty acid synthase, bacteria type: ASU32_07435.
- Links Octadecanoyl-[acyl-carrier protein] and Oleoyl-[acyl-carrier protein]. Octadecanoyl-[acyl-carrier protein] + 2 Reduced ferredoxin + Oxygen + 2 H+ <=> Oleoyl-[acyl-carrier protein] + 2 Oxidized ferredoxin + 2 H2O (R03370, EC 1.14.19.2). Catalysed by acyl-[acyl-carrier protein] desaturase: ASU32_10890, ASU32_20170, ASU32_23485; acyl-[acyl-carrier protein] desaturase: ASU32_05885.
- Hexadecanoyl-[acp] => Palmitoyl-CoA. Hexadecanoyl-[acp] + CoA <=> Palmitoyl-CoA + Acyl-carrier protein (R10700, EC 2.3.1.-). Catalysed by fatty acid synthase, bacteria type: ASU32_07435.
- Links Stearoyl-CoA and Oleoyl-CoA. Stearoyl-CoA + NADPH + H+ + Oxygen <=> Oleoyl-CoA + NADP+ + 2 H2O (R12048, EC 1.14.19.-). Catalysed by NADPH-dependent stearoyl-CoA 9-desaturase: ASU32_00220, ASU32_02015, ASU32_17610, ASU32_17615, ASU32_17625; stearoyl-CoA 9-desaturase NADPH oxidoreductase: ASU32_02010, ASU32_17630.

Modules complete in this genome:
- beta-Oxidation, acyl-CoA synthesis (M00086)
- Fatty acid biosynthesis, elongation (M00083)
- beta-Oxidation (M00087)
